A KEGG organism pathway
Organism: Yersinia pestis Shasta (Prokaryotes > Bacteria > Enterobacteria > Yersinia) (part 3 of 3)
The steps and any description are KEGG's general ones. This genome's genes are matched to them by orthology.

Further reactions
- ATP + Glycerol <=> ADP + sn-Glycerol 3-phosphate (R00847, EC 2.7.1.30). Catalysed by glycerol kinase: BZ15_211, BZ15_3478.
- Phosphatidate <=> CDP-diacylglycerol. CDP-diacylglycerol + H2O <=> CMP + Phosphatidate (R01797, EC 3.6.1.26). Catalysed by CDP-diacylglycerol pyrophosphatase: BZ15_3718.
- CDP-diacylglycerol <=> Phosphatidylserine. CDP-diacylglycerol + L-Serine <=> CMP + Phosphatidylserine (R01800, EC 2.7.8.8). Catalysed by CDP-diacylglycerol---serine O-phosphatidyltransferase: pssA (BZ15_262).
- Phosphatidylserine <=> Phosphatidylethanolamine. Phosphatidylserine <=> Phosphatidylethanolamine + CO2 (R02055, EC 4.1.1.65). Catalysed by phosphatidylserine decarboxylase: psd (BZ15_3209).
- Phosphatidate <=> CDP-diacylglycerol. CTP + Phosphatidate <=> Diphosphate + CDP-diacylglycerol (R01799, EC 2.7.7.41). Catalysed by phosphatidate cytidylyltransferase: cdsA (BZ15_2520), BZ15_713.
- Phosphatidate <=> 1-Acyl-sn-glycerol 3-phosphate. Phosphatidate + CoA <=> 1-Acyl-sn-glycerol 3-phosphate + Acyl-CoA (R02241, EC 2.3.1.51). Catalysed by 1-acyl-sn-glycerol-3-phosphate acyltransferase: plsC (BZ15_2903).
- 1,2-Diacyl-sn-glycerol <=> Phosphatidate. ATP + 1,2-Diacyl-sn-glycerol <=> ADP + Phosphatidate (R02240, EC 2.7.1.107). Catalysed by diacylglycerol kinase (ATP): dgkA (BZ15_3259).
- Phosphatidylcholine <=> (9Z,12Z,15Z)-Octadecatrienoic acid. Phosphatidylcholine + H2O <=> 1-Acyl-sn-glycero-3-phosphocholine + (9Z,12Z,15Z)-Octadecatrienoic acid (R07859, EC 3.1.1.4). Catalysed by phospholipase A1/A2: pldA (BZ15_3882).
- Phosphatidylcholine <=> (9Z,12Z,15Z)-Octadecatrienoic acid. Phosphatidylcholine + H2O <=> 2-Acyl-sn-glycero-3-phosphocholine + (9Z,12Z,15Z)-Octadecatrienoic acid (R07860, EC 3.1.1.32). Catalysed by phospholipase A1/A2: pldA.
- ADP <=> ATP. ATP + NDP <=> ADP + Nucleoside triphosphate (R00331, EC 2.7.4.6). Catalysed by nucleoside-diphosphate kinase: ndk (BZ15_646).
- L-Glutamate 5-semialdehyde <=> L-Glutamyl 5-phosphate. L-Glutamate 5-semialdehyde + Orthophosphate + NADP+ <=> L-Glutamyl 5-phosphate + NADPH + H+ (R03313, EC 1.2.1.41). Catalysed by glutamate-5-semialdehyde dehydrogenase: proA (BZ15_312).
- N-Acetyl-L-glutamate 5-semialdehyde <=> N-Acetyl-L-glutamate 5-phosphate. N-Acetyl-L-glutamate 5-semialdehyde + Orthophosphate + NADP+ <=> N-Acetyl-L-glutamate 5-phosphate + NADPH + H+ (R03443, EC 1.2.1.38). Catalysed by N-acetyl-gamma-glutamyl-phosphate reductase: argC (BZ15_3779).
- L-Ornithine <=> Putrescine. L-Ornithine <=> Putrescine + CO2 (R00670, EC 4.1.1.17). Catalysed by ornithine decarboxylase: BZ15_2614.
- S-Adenosylmethioninamine + Putrescine <=> Spermidine. S-Adenosylmethioninamine + Putrescine <=> 5'-Methylthioadenosine + Spermidine (R01920, EC 2.5.1.16). Catalysed by spermidine synthase: speE (BZ15_111).
- sn-Glycerol 3-phosphate <=> Glycerone phosphate. sn-Glycerol 3-phosphate + NAD+ <=> Glycerone phosphate + NADH + H+ (R00842, EC 1.1.1.94). Catalysed by glycerol-3-phosphate dehydrogenase (NAD(P)+): BZ15_3500.
- sn-Glycerol 3-phosphate <=> Glycerone phosphate. sn-Glycerol 3-phosphate + NADP+ <=> Glycerone phosphate + NADPH + H+ (R00844, EC 1.1.1.94). Catalysed by glycerol-3-phosphate dehydrogenase (NAD(P)+): BZ15_3500.
- sn-Glycerol 3-phosphate <=> Glycerone phosphate. sn-Glycerol 3-phosphate + FAD <=> Glycerone phosphate + FADH2 (R00848, EC 1.1.5.3). Catalysed by glycerol-3-phosphate dehydrogenase: BZ15_3768, glpA (BZ15_3890); glycerol-3-phosphate dehydrogenase subunit B: glpB (BZ15_3891); glycerol-3-phosphate dehydrogenase subunit C: glpC (BZ15_3892).
- sn-Glycerol 3-phosphate <=> 1-Acyl-sn-glycerol 3-phosphate. sn-Glycerol 3-phosphate + Acyl-CoA <=> 1-Acyl-sn-glycerol 3-phosphate + CoA (R00851, EC 2.3.1.15). Catalysed by glycerol-3-phosphate O-acyltransferase: plsB (BZ15_3260).
- sn-Glycerol 3-phosphate <=> 1-Acyl-sn-glycerol 3-phosphate. Acyl phosphate + sn-Glycerol 3-phosphate <=> 1-Acyl-sn-glycerol 3-phosphate + Orthophosphate (R12241, EC 2.3.1.275). Catalysed by acyl phosphate:glycerol-3-phosphate acyltransferase: plsY (BZ15_2928).
- D-Ribulose 5-phosphate <=> D-Xylulose 5-phosphate (R01529, EC 5.1.3.1). Catalysed by ribulose-phosphate 3-epimerase: rpe (BZ15_3413).
- 2-Polyprenyl-6-methoxyphenol <=> 2-Polyprenyl-6-methoxy-1,4-benzoquinone. 2-Polyprenyl-6-methoxyphenol + Oxygen <=> 2-Polyprenyl-6-methoxy-1,4-benzoquinone + H2O (R08773, EC 1.14.13.-). Catalysed by 2-octaprenyl-6-methoxyphenol hydroxylase: ubiH.
- 2-Polyprenyl-6-methoxy-1,4-benzoquinone <=> 2-Polyprenyl-3-methyl-6-methoxy-1,4-benzoquinone. 2-Polyprenyl-6-methoxy-1,4-benzoquinone + S-Adenosyl-L-methionine <=> 2-Polyprenyl-3-methyl-6-methoxy-1,4-benzoquinone + S-Adenosyl-L-homocysteine (R08774). Catalysed by demethylmenaquinone methyltransferase / 2-methoxy-6-polyprenyl-1,4-benzoquinol methylase: ubiE.
- 2-Polyprenyl-3-methyl-6-methoxy-1,4-benzoquinone <=> 2-Polyprenyl-3-methyl-5-hydroxy-6-methoxy-1,4-benzoquinone. 2-Polyprenyl-3-methyl-6-methoxy-1,4-benzoquinone + Reduced acceptor + Oxygen <=> 2-Polyprenyl-3-methyl-5-hydroxy-6-methoxy-1,4-benzoquinone + Acceptor + H2O (R08775, EC 1.14.13.-). Catalysed by 3-demethoxyubiquinol 3-hydroxylase: BZ15_916.
- D-Fructose 6-phosphate <=> D-Fructose 1,6-bisphosphate. ATP + D-Fructose 6-phosphate <=> ADP + D-Fructose 1,6-bisphosphate (R00756, EC 2.7.1.11). Catalysed by 6-phosphofructokinase 1: pfkA (BZ15_3491).
- D-Fructose 1,6-bisphosphate <=> Glycerone phosphate + D-Glyceraldehyde 3-phosphate (R01068, EC 4.1.2.13). Catalysed by fructose-bisphosphate aldolase, class II: fbaA (BZ15_2656), BZ15_3744.
- D-Glyceraldehyde 3-phosphate <=> Glycerone phosphate (R01015, EC 5.3.1.1). Catalysed by triosephosphate isomerase (TIM): tpiA (BZ15_3483).
- D-Glyceraldehyde 3-phosphate <=> 3-Phospho-D-glyceroyl phosphate. D-Glyceraldehyde 3-phosphate + Orthophosphate + NAD+ <=> 3-Phospho-D-glyceroyl phosphate + NADH + H+ (R01061, EC 1.2.1.12). Catalysed by glyceraldehyde 3-phosphate dehydrogenase (phosphorylating): gap (BZ15_1383).
- D-Glyceraldehyde 3-phosphate + D-Fructose 6-phosphate <=> D-Erythrose 4-phosphate + D-Xylulose 5-phosphate. D-Fructose 6-phosphate + D-Glyceraldehyde 3-phosphate <=> D-Erythrose 4-phosphate + D-Xylulose 5-phosphate (R01067, EC 2.2.1.1). Catalysed by transketolase: BZ15_209, BZ15_210, tkt (BZ15_2649).
- D-Glyceraldehyde 3-phosphate + Sedoheptulose 7-phosphate <=> D-Xylulose 5-phosphate + D-Ribose 5-phosphate. Sedoheptulose 7-phosphate + D-Glyceraldehyde 3-phosphate <=> D-Ribose 5-phosphate + D-Xylulose 5-phosphate (R01641, EC 2.2.1.1). Catalysed by transketolase: BZ15_209, BZ15_210, tkt.
- D-Ribose 5-phosphate <=> 5-Phospho-alpha-D-ribose 1-diphosphate. ATP + D-Ribose 5-phosphate <=> AMP + 5-Phospho-alpha-D-ribose 1-diphosphate (R01049, EC 2.7.6.1). Catalysed by ribose-phosphate pyrophosphokinase: prs (BZ15_1525).
- D-Ribose 5-phosphate <=> D-Ribulose 5-phosphate (R01056, EC 5.3.1.6). Catalysed by ribose 5-phosphate isomerase A: rpiA (BZ15_2262), rpiA (BZ15_2661); ribose 5-phosphate isomerase B: rpiB (BZ15_170).
- D-Glyceraldehyde 3-phosphate + Sedoheptulose 7-phosphate <=> D-Erythrose 4-phosphate + D-Fructose 6-phosphate. Sedoheptulose 7-phosphate + D-Glyceraldehyde 3-phosphate <=> D-Erythrose 4-phosphate + D-Fructose 6-phosphate (R08575, EC 2.2.1.2). Catalysed by transaldolase: tal (BZ15_3106).
- D-Fructose 6-phosphate <=> D-Fructose 1,6-bisphosphate. D-Fructose 1,6-bisphosphate + H2O <=> D-Fructose 6-phosphate + Orthophosphate (R00762, EC 3.1.3.11). Catalysed by fructose-1,6-bisphosphatase II: glpX (BZ15_3479); fructose-1,6-bisphosphatase I: BZ15_4214.
- L-2-Aminoadipate <=> 2-Oxoadipate. L-2-Aminoadipate + 2-Oxoglutarate <=> 2-Oxoadipate + L-Glutamate (R01939, EC 2.6.1.39). Catalysed by 2-aminoadipate transaminase: BZ15_1606.
- 2-Oxoadipate <=> Glutaryl-CoA. 2-Oxoadipate + CoA + NAD+ <=> Glutaryl-CoA + CO2 + NADH + H+ (R01933, EC 1.2.1.-). Catalysed by dihydrolipoyl dehydrogenase: lpdA, BZ15_3788; 2-oxoglutarate dehydrogenase E2 component (dihydrolipoamide succinyltransferase): sucB.
- Indole <=> L-Tryptophan. L-Serine + Indole <=> L-Tryptophan + H2O (R00674, EC 4.2.1.20). Catalysed by tryptophan synthase alpha chain: trpA; tryptophan synthase beta chain: trpB.
- S-Adenosyl-L-methionine <=> S-Adenosylmethioninamine. S-Adenosyl-L-methionine + H+ <=> S-Adenosylmethioninamine + CO2 (R00178, EC 4.1.1.50). Catalysed by S-adenosylmethionine decarboxylase: speD (BZ15_110).
- L-Arginine <=> Agmatine. L-Arginine <=> Agmatine + CO2 (R00566, EC 4.1.1.19). Catalysed by arginine decarboxylase: adiA (BZ15_2355); arginine decarboxylase: speA (BZ15_2646).
- Agmatine <=> N-Carbamoylputrescine. Agmatine + H2O <=> N-Carbamoylputrescine + Ammonia (R01416, EC 3.5.3.12). Catalysed by agmatine deiminase: aguA (BZ15_2636).
- Prephenate <=> 3-(4-Hydroxyphenyl)pyruvate. Prephenate + NAD+ <=> 3-(4-Hydroxyphenyl)pyruvate + CO2 + NADH + H+ (R01728, EC 1.3.1.12). Catalysed by chorismate mutase / prephenate dehydrogenase: tyrA.
- Isocitrate <=> Oxalosuccinate. Isocitrate + NADP+ <=> Oxalosuccinate + NADPH + H+ (R01899, EC 1.1.1.42). Catalysed by isocitrate dehydrogenase: icd (BZ15_1910).
- Oxalosuccinate <=> 2-Oxoglutarate. Oxalosuccinate <=> 2-Oxoglutarate + CO2 (R00268, EC 1.1.1.42). Catalysed by isocitrate dehydrogenase: icd.
- (S)-Malate <=> Fumarate. (S)-Malate <=> Fumarate + H2O (R01082, EC 4.2.1.2). Catalysed by fumarate hydratase, class I: fumA (BZ15_188); fumarate hydratase, class II: fumC (BZ15_1277).
- D-Glucose 1-phosphate <=> alpha-D-Glucose 6-phosphate (R00959, EC 5.4.2.2). Catalysed by phosphoglucomutase: pgm (BZ15_847).
- alpha-D-Glucose 6-phosphate <=> beta-D-Glucose 6-phosphate (R02739, EC 5.1.3.15, 5.3.1.9). Catalysed by glucose-6-phosphate 1-epimerase: BZ15_1384; glucose-6-phosphate isomerase: pgi (BZ15_4018).
- beta-D-Glucose 6-phosphate <=> D-Glucono-1,5-lactone 6-phosphate. beta-D-Glucose 6-phosphate + NADP+ <=> D-Glucono-1,5-lactone 6-phosphate + NADPH + H+ (R02736, EC 1.1.1.363, 1.1.1.49). Catalysed by glucose-6-phosphate 1-dehydrogenase: zwf (BZ15_1471).
- D-Glucono-1,5-lactone 6-phosphate <=> 6-Phospho-D-gluconate. D-Glucono-1,5-lactone 6-phosphate + H2O <=> 6-Phospho-D-gluconate (R02035, EC 3.1.1.31). Catalysed by 6-phosphogluconolactonase: BZ15_2409.
- 6-Phospho-D-gluconate <=> D-Ribulose 5-phosphate. 6-Phospho-D-gluconate + NADP+ <=> D-Ribulose 5-phosphate + CO2 + NADPH + H+ (R01528, EC 1.1.1.44). Catalysed by 6-phosphogluconate dehydrogenase: gnd (BZ15_2011).
- 6-Phospho-D-gluconate <=> D-Ribulose 5-phosphate. 6-Phospho-D-gluconate + NAD+ <=> D-Ribulose 5-phosphate + CO2 + NADH + H+ (R10221, EC 1.1.1.343). Catalysed by 6-phosphogluconate dehydrogenase: gnd.
- beta-D-Glucose 6-phosphate <=> D-Glucono-1,5-lactone 6-phosphate. beta-D-Glucose 6-phosphate + NAD+ <=> D-Glucono-1,5-lactone 6-phosphate + NADH + H+ (R10907, EC 1.1.1.363). Catalysed by glucose-6-phosphate 1-dehydrogenase: zwf.
- alpha-D-Glucose 6-phosphate <=> beta-D-Fructose 6-phosphate (R02740, EC 5.3.1.9). Catalysed by glucose-6-phosphate isomerase: pgi.
- alpha-D-Glucose 6-phosphate <=> D-Fructose 6-phosphate (R13199, EC 5.3.1.9). Catalysed by glucose-6-phosphate isomerase: pgi.
- D-Glucose 1-phosphate <=> D-Glucose 6-phosphate (R08639, EC 5.4.2.2). Catalysed by phosphoglucomutase: pgm.
- D-Glucose 6-phosphate <=> D-Glucose. ATP + D-Glucose <=> ADP + D-Glucose 6-phosphate (R00299, EC 2.7.1.2). Catalysed by glucokinase: glk (BZ15_556).
- D-Gluconic acid <=> 6-Phospho-D-gluconate. ATP + D-Gluconic acid <=> ADP + 6-Phospho-D-gluconate (R01737, EC 2.7.1.12). Catalysed by gluconokinase: BZ15_3751, BZ15_996.
- D-Glucose 6-phosphate <=> D-Fructose 6-phosphate (R00771, EC 5.3.1.9). Catalysed by glucose-6-phosphate isomerase: pgi.
- 1D-myo-Inositol 3-phosphate <=> myo-Inositol. 1D-myo-Inositol 3-phosphate + H2O <=> myo-Inositol + Orthophosphate (R01187, EC 3.1.3.25). Catalysed by myo-inositol-1(or 4)-monophosphatase: suhB (BZ15_630).
- myo-Inositol <=> 2,4,6/3,5-Pentahydroxycyclohexanone. myo-Inositol + NAD+ <=> 2,4,6/3,5-Pentahydroxycyclohexanone + NADH + H+ (R01183, EC 1.1.1.18). Catalysed by myo-inositol 2-dehydrogenase / D-chiro-inositol 1-dehydrogenase: BZ15_958, BZ15_959.
- Starch <=> D-Glucose 1-phosphate. Starch + Orthophosphate <=> Amylose + D-Glucose 1-phosphate (R02111, EC 2.4.1.1). Catalysed by glycogen phosphorylase: glgP (BZ15_3443), glgP (BZ15_3767); 4-alpha-glucanotransferase: malQ (BZ15_3442).
- Starch <=> Maltose + Dextrin. Starch <=> Dextrin + Maltose (R02112, EC 3.2.1.1). Catalysed by alpha-amylase: BZ15_3623.
- Maltodextrin <=> Maltose. Maltodextrin + H2O <=> Maltose (R11262, EC 3.2.1.1). Catalysed by alpha-amylase: BZ15_3623.
- L-Homoserine <=> O-Succinyl-L-homoserine. Succinyl-CoA + L-Homoserine <=> CoA + O-Succinyl-L-homoserine (R01777, EC 2.3.1.46). Catalysed by homoserine O-succinyltransferase/O-acetyltransferase: metA (BZ15_4008).
- O-Succinyl-L-homoserine <=> Succinate + L-Cystathionine. O-Succinyl-L-homoserine + L-Cysteine <=> L-Cystathionine + Succinate (R03260, EC 2.5.1.48). Catalysed by cystathionine gamma-synthase: metB (BZ15_3454).
- Succinate <=> Succinyl-CoA. ATP + Succinate + CoA <=> ADP + Orthophosphate + Succinyl-CoA (R00405, EC 6.2.1.5). Catalysed by succinyl-CoA synthetase alpha subunit: sucD (BZ15_2447); succinyl-CoA synthetase beta subunit: sucC (BZ15_2448).
- Succinate <=> Fumarate. Quinone + Succinate <=> Hydroquinone + Fumarate (R02164, EC 1.3.5.1). Catalysed by succinate dehydrogenase flavoprotein subunit: sdhA (BZ15_2452); succinate dehydrogenase iron-sulfur subunit: sdhB (BZ15_2451); succinate dehydrogenase cytochrome b subunit: sdhC (BZ15_2454); succinate dehydrogenase membrane anchor subunit: sdhD (BZ15_2453); succinate dehydrogenase flavoprotein subunit: frdA (BZ15_3212); succinate dehydrogenase iron-sulfur subunit: frdB (BZ15_3213); succinate dehydrogenase subunit C: frdC (BZ15_3214); succinate dehydrogenase subunit D: frdD (BZ15_3215).
- L-Threonine <=> Glycine. L-Threonine <=> Glycine + Acetaldehyde (R00751, EC 4.1.2.48). Catalysed by threonine aldolase: ltaE (BZ15_2197).
- L-Threonine <=> 2-Oxobutanoate. L-Threonine <=> 2-Oxobutanoate + Ammonia (R00996, EC 4.3.1.19). Catalysed by threonine dehydratase: BZ15_3614, ilvA.
- Fe-coproporphyrin III <=> Coproporphyrin III. Fe-coproporphyrin III + 2 H+ <=> Coproporphyrin III + Fe2+ (R11329, EC 4.99.1.9). Catalysed by protoporphyrin/coproporphyrin ferrochelatase: hemH.
- Aminofructose 6-phosphate <=> Iminoerythrose 4-phosphate. Aminofructose 6-phosphate + D-Ribose 5-phosphate <=> Iminoerythrose 4-phosphate + Sedoheptulose 7-phosphate (R06590, EC 2.2.1.1). Catalysed by transketolase: BZ15_209, BZ15_210, tkt.
- AMP <=> ADP. ATP + AMP <=> 2 ADP (R00127, EC 2.7.4.3). Catalysed by adenylate kinase: adk (BZ15_409).
- IMP <=> 1-(5'-Phosphoribosyl)-5-formamido-4-imidazolecarboxamide. IMP + H2O <=> 1-(5'-Phosphoribosyl)-5-formamido-4-imidazolecarboxamide (R01127, EC 3.5.4.10). Catalysed by phosphoribosylaminoimidazolecarboxamide formyltransferase / IMP cyclohydrolase: purH (BZ15_3997).
- IMP <=> Xanthosine 5'-phosphate. IMP + NAD+ + H2O <=> Xanthosine 5'-phosphate + NADH + H+ (R01130, EC 1.1.1.205). Catalysed by IMP dehydrogenase: guaB (BZ15_658).
- Xanthosine 5'-phosphate <=> Xanthine. Xanthosine 5'-phosphate + Diphosphate <=> Xanthine + 5-Phospho-alpha-D-ribose 1-diphosphate (R02142, EC 2.4.2.22, 2.4.2.8). Catalysed by hypoxanthine phosphoribosyltransferase: hpt (BZ15_114); xanthine phosphoribosyltransferase: gpt (BZ15_308).
- Xanthosine 5'-phosphate <=> Xanthosine. Xanthosine 5'-phosphate + H2O <=> Xanthosine + Orthophosphate (R02719, EC 3.1.3.5). Catalysed by 5'-nucleotidase: BZ15_909; 5'/3'-nucleotidase: surE (BZ15_165); 5'-nucleotidase / UDP-sugar diphosphatase: BZ15_435, BZ15_436.
- Xanthosine <=> Xanthine. Xanthosine + Orthophosphate <=> Xanthine + alpha-D-Ribose 1-phosphate (R02297, EC 2.4.2.1). Catalysed by purine-nucleoside phosphorylase: xapA (BZ15_2386); purine-nucleoside phosphorylase: deoD (BZ15_3132); purine/pyrimidine-nucleoside phosphorylase: BZ15_318.
- L-Asparagine <=> L-Aspartate. ATP + L-Aspartate + Ammonia <=> AMP + Diphosphate + L-Asparagine (R00483, EC 6.3.1.1). Catalysed by aspartate--ammonia ligase: asnA (BZ15_3569).
- L-Asparagine <=> L-Aspartate. L-Asparagine + H2O <=> L-Aspartate + Ammonia (R00485, EC 3.5.1.1). Catalysed by L-asparaginase: ansA (BZ15_1379), ansB (BZ15_2167).
- Sulfate <=> Adenylyl sulfate. ATP + Sulfate <=> Diphosphate + Adenylyl sulfate (R00529, EC 2.7.7.4). Catalysed by sulfate adenylyltransferase subunit 1: cysN (BZ15_158); sulfate adenylyltransferase subunit 2: cysD (BZ15_157).
- L-Asparagine <=> L-Aspartate. ATP + L-Aspartate + L-Glutamine + H2O <=> AMP + Diphosphate + L-Asparagine + L-Glutamate (R00578, EC 6.3.5.4). Catalysed by asparagine synthase (glutamine-hydrolysing): asnB (BZ15_910).
- N-Acetylornithine <=> L-Ornithine. N-Acetylornithine + H2O <=> Acetate + L-Ornithine (R00669, EC 3.5.1.16). Catalysed by acetylornithine deacetylase: argE (BZ15_3778).
- Ethanol <=> Acetaldehyde. Ethanol + NAD+ <=> Acetaldehyde + NADH + H+ (R00754, EC 1.1.1.1). Catalysed by S-(hydroxymethyl)glutathione dehydrogenase / alcohol dehydrogenase: BZ15_2051; acetaldehyde dehydrogenase / alcohol dehydrogenase: adhE (BZ15_1359); alcohol dehydrogenase: fucO (BZ15_3246).
- 5-Phosphoribosylamine <=> 5-Phospho-alpha-D-ribose 1-diphosphate. 5-Phosphoribosylamine + Diphosphate + L-Glutamate <=> L-Glutamine + 5-Phospho-alpha-D-ribose 1-diphosphate + H2O (R01072, EC 2.4.2.14). Catalysed by amidophosphoribosyltransferase: purF (BZ15_753).
- L-Leucine <=> 4-Methyl-2-oxopentanoate. L-Leucine + 2-Oxoglutarate <=> 4-Methyl-2-oxopentanoate + L-Glutamate (R01090, EC 2.6.1.42). Catalysed by branched-chain amino acid aminotransferase: ilvE.
- Butanoyl-CoA <=> Crotonoyl-CoA. Butanoyl-CoA + NAD+ <=> Crotonoyl-CoA + NADH + H+ (R01171, EC 1.3.1.44). Catalysed by enoyl-[acyl-carrier protein] reductase / trans-2-enoyl-CoA reductase (NAD+): BZ15_3598.
- alpha-D-Glucose <=> beta-D-Glucose (R01602, EC 5.1.3.3). Catalysed by aldose 1-epimerase: galM (BZ15_2423).
- beta-D-Glucose <=> beta-D-Glucose 6-phosphate. ATP + beta-D-Glucose <=> ADP + beta-D-Glucose 6-phosphate (R01600, EC 2.7.1.2). Catalysed by glucokinase: glk.
- Apo-[acyl-carrier protein] <=> Acyl-carrier protein. CoA + Apo-[acyl-carrier protein] <=> Adenosine 3',5'-bisphosphate + Acyl-carrier protein (R01625, EC 2.7.8.7). Catalysed by holo-[acyl-carrier protein] synthase: acpS (BZ15_602); enterobactin synthetase component D / holo-[acyl-carrier protein] synthase: BZ15_1971.
- alpha-D-Glucose <=> alpha-D-Glucose 6-phosphate. ATP + alpha-D-Glucose <=> ADP + alpha-D-Glucose 6-phosphate (R01786, EC 2.7.1.2). Catalysed by glucokinase: glk.
- (S)-3-Hydroxybutanoyl-CoA <=> Acetoacetyl-CoA. (S)-3-Hydroxybutanoyl-CoA + NAD+ <=> Acetoacetyl-CoA + NADH + H+ (R01975, EC 1.1.1.35). Catalysed by 3-hydroxyacyl-CoA dehydrogenase / enoyl-CoA hydratase / 3-hydroxybutyryl-CoA epimerase: fadJ (BZ15_778); 3-hydroxyacyl-CoA dehydrogenase / enoyl-CoA hydratase / 3-hydroxybutyryl-CoA epimerase / enoyl-CoA isomerase: fadB (BZ15_3950).
- N-Acetylornithine <=> N-Acetyl-L-glutamate 5-semialdehyde. N-Acetylornithine + 2-Oxoglutarate <=> N-Acetyl-L-glutamate 5-semialdehyde + L-Glutamate (R02283, EC 2.6.1.11). Catalysed by acetylornithine/N-succinyldiaminopimelate aminotransferase: astC (BZ15_3398).
- Prunasin <=> Mandelonitrile. Prunasin + H2O <=> Mandelonitrile + D-Glucose (R02558, EC 3.2.1.21). Catalysed by beta-glucosidase: BZ15_2960, bglB.
- Prunasin <=> Amygdalin. Prunasin + D-Glucose <=> Amygdalin + H2O (R02985, EC 3.2.1.21). Catalysed by beta-glucosidase: BZ15_2960, bglB.
- (S)-3-Hydroxybutanoyl-CoA <=> Crotonoyl-CoA. (S)-3-Hydroxybutanoyl-CoA <=> Crotonoyl-CoA + H2O (R03026, EC 4.2.1.17). Catalysed by 3-hydroxyacyl-CoA dehydrogenase / enoyl-CoA hydratase / 3-hydroxybutyryl-CoA epimerase: fadJ; 3-hydroxyacyl-CoA dehydrogenase / enoyl-CoA hydratase / 3-hydroxybutyryl-CoA epimerase / enoyl-CoA isomerase: fadB.
- 5-Phosphoribosylamine <=> 5'-Phosphoribosylglycinamide. ATP + 5-Phosphoribosylamine + Glycine <=> ADP + Orthophosphate + 5'-Phosphoribosylglycinamide (R04144, EC 6.3.4.13). Catalysed by phosphoribosylamine---glycine ligase: purD (BZ15_3996).
- 5'-Phosphoribosylglycinamide <=> 5'-Phosphoribosyl-N-formylglycinamide. 10-Formyltetrahydrofolate + 5'-Phosphoribosylglycinamide <=> Tetrahydrofolate + 5'-Phosphoribosyl-N-formylglycinamide (R04325, EC 2.1.2.2). Catalysed by phosphoribosylglycinamide formyltransferase 1: purN (BZ15_700).
- 5'-Phosphoribosyl-N-formylglycinamide <=> 2-(Formamido)-N1-(5'-phosphoribosyl)acetamidine. ATP + 5'-Phosphoribosyl-N-formylglycinamide + L-Glutamine + H2O <=> ADP + Orthophosphate + 2-(Formamido)-N1-(5'-phosphoribosyl)acetamidine + L-Glutamate (R04463, EC 6.3.5.3). Catalysed by phosphoribosylformylglycinamidine synthase: purL (BZ15_610).
- 2-(Formamido)-N1-(5'-phosphoribosyl)acetamidine <=> Aminoimidazole ribotide. ATP + 2-(Formamido)-N1-(5'-phosphoribosyl)acetamidine <=> ADP + Orthophosphate + Aminoimidazole ribotide (R04208, EC 6.3.3.1). Catalysed by phosphoribosylformylglycinamidine cyclo-ligase: purM (BZ15_701).
- Aminoimidazole ribotide <=> 5-Carboxyamino-1-(5-phospho-D-ribosyl)imidazole. ATP + Aminoimidazole ribotide + HCO3- <=> ADP + Orthophosphate + 5-Carboxyamino-1-(5-phospho-D-ribosyl)imidazole (R07404, EC 6.3.4.18). Catalysed by 5-(carboxyamino)imidazole ribonucleotide synthase: purK (BZ15_451).
- 5-Carboxyamino-1-(5-phospho-D-ribosyl)imidazole <=> 1-(5-Phospho-D-ribosyl)-5-amino-4-imidazolecarboxylate (R07405, EC 5.4.99.18). Catalysed by 5-(carboxyamino)imidazole ribonucleotide mutase: purE (BZ15_452).
- 1-(5-Phospho-D-ribosyl)-5-amino-4-imidazolecarboxylate <=> 1-(5'-Phosphoribosyl)-5-amino-4-(N-succinocarboxamide)-imidazole. ATP + 1-(5-Phospho-D-ribosyl)-5-amino-4-imidazolecarboxylate + L-Aspartate <=> ADP + Orthophosphate + 1-(5'-Phosphoribosyl)-5-amino-4-(N-succinocarboxamide)-imidazole (R04591, EC 6.3.2.6). Catalysed by phosphoribosylaminoimidazole-succinocarboxamide synthase: purC (BZ15_469).
- 1-(5'-Phosphoribosyl)-5-amino-4-(N-succinocarboxamide)-imidazole <=> 1-(5'-Phosphoribosyl)-5-amino-4-imidazolecarboxamide. 1-(5'-Phosphoribosyl)-5-amino-4-(N-succinocarboxamide)-imidazole <=> Fumarate + 1-(5'-Phosphoribosyl)-5-amino-4-imidazolecarboxamide (R04559, EC 4.3.2.2). Catalysed by adenylosuccinate lyase: purB (BZ15_1915).
- 1-(5'-Phosphoribosyl)-5-amino-4-imidazolecarboxamide <=> 1-(5'-Phosphoribosyl)-5-formamido-4-imidazolecarboxamide. 10-Formyltetrahydrofolate + 1-(5'-Phosphoribosyl)-5-amino-4-imidazolecarboxamide <=> Tetrahydrofolate + 1-(5'-Phosphoribosyl)-5-formamido-4-imidazolecarboxamide (R04560, EC 2.1.2.3). Catalysed by phosphoribosylaminoimidazolecarboxamide formyltransferase / IMP cyclohydrolase: purH.
- 5'-Phosphoribosylglycinamide <=> 5'-Phosphoribosyl-N-formylglycinamide. Formate + ATP + 5'-Phosphoribosylglycinamide <=> ADP + Orthophosphate + 5'-Phosphoribosyl-N-formylglycinamide (R06974, EC 6.3.1.21). Catalysed by phosphoribosylglycinamide formyltransferase 2: purT (BZ15_1774).
- (2S,3S)-3-Hydroxy-2-methylbutanoyl-CoA <=> 2-Methylacetoacetyl-CoA. (2S,3S)-3-Hydroxy-2-methylbutanoyl-CoA + NAD+ <=> 2-Methylacetoacetyl-CoA + NADH + H+ (R04203, EC 1.1.1.35). Catalysed by 3-hydroxyacyl-CoA dehydrogenase / enoyl-CoA hydratase / 3-hydroxybutyryl-CoA epimerase: fadJ; 3-hydroxyacyl-CoA dehydrogenase / enoyl-CoA hydratase / 3-hydroxybutyryl-CoA epimerase / enoyl-CoA isomerase: fadB.
- (2S,3S)-3-Hydroxy-2-methylbutanoyl-CoA <=> 2-Methylbut-2-enoyl-CoA. (2S,3S)-3-Hydroxy-2-methylbutanoyl-CoA <=> 2-Methylbut-2-enoyl-CoA + H2O (R04204, EC 4.2.1.17). Catalysed by 3-hydroxyacyl-CoA dehydrogenase / enoyl-CoA hydratase / 3-hydroxybutyryl-CoA epimerase: fadJ; 3-hydroxyacyl-CoA dehydrogenase / enoyl-CoA hydratase / 3-hydroxybutyryl-CoA epimerase / enoyl-CoA isomerase: fadB.
- 2-Octaprenyl-6-methoxy-1,4-benzoquinone <=> 2-Octaprenyl-3-methyl-6-methoxy-1,4-benzoquinone. 2-Octaprenyl-6-methoxy-1,4-benzoquinone + S-Adenosyl-L-methionine <=> 2-Octaprenyl-3-methyl-6-methoxy-1,4-benzoquinone + S-Adenosyl-L-homocysteine (R04990). Catalysed by demethylmenaquinone methyltransferase / 2-methoxy-6-polyprenyl-1,4-benzoquinol methylase: ubiE.
- 2-Octaprenyl-3-methyl-5-hydroxy-6-methoxy-1,4-benzoquinone <=> Ubiquinone-8. 2-Octaprenyl-3-methyl-5-hydroxy-6-methoxy-1,4-benzoquinone + S-Adenosyl-L-methionine <=> Ubiquinone-8 + S-Adenosyl-L-homocysteine (R05614, EC 2.1.1.64). Catalysed by 2-polyprenyl-6-hydroxyphenyl methylase / 3-demethylubiquinone-9 3-methyltransferase: ubiG.
- UDP-glucose <=> D-Glucose 1-phosphate. UTP + D-Glucose 1-phosphate <=> Diphosphate + UDP-glucose (R00289, EC 2.7.7.9). Catalysed by UTP--glucose-1-phosphate uridylyltransferase: galU (BZ15_2012), galU (BZ15_2013).
- D-Fructose <=> D-Fructose 6-phosphate. ATP + D-Fructose <=> ADP + D-Fructose 6-phosphate (R00760, EC 2.7.1.4). Catalysed by fructokinase: BZ15_320.
- Sucrose <=> D-Fructose. Sucrose + H2O <=> D-Fructose + D-Glucose (R00801, EC 3.2.1.20). Catalysed by alpha-glucosidase: BZ15_2727, BZ15_330.
- Enzyme N6-(dihydrolipoyl)lysine + NAD+ <=> Enzyme N6-(lipoyl)lysine + NADH + H+ (R07618, EC 1.8.1.4). Catalysed by dihydrolipoyl dehydrogenase: lpdA, BZ15_3788.
- Sinigrin-6-phosphate + H2O <=> Allyl isothiocyanate + Sulfate + D-Glucose 6-phosphate (R13792, EC 3.2.1.86). Catalysed by 6-phospho-beta-glucosidase: BZ15_2299.

Other genes on the map
- glpE (BZ15_3446): thiosulfate sulfurtransferase glpE [K02439; EC 2.8.1.1]
- plsX (BZ15_1937): fatty acid/phospholipid synthesis protein PlsX [K03621; EC 2.3.1.274]
- aguB (BZ15_2637): N-carbamoylputrescine amidase [K12251; EC 3.5.1.53]
- BZ15_44: hypothetical protein [K24843]

Name of this pathway: Biosynthesis of secondary metabolites - Yersinia pestis Shasta
KEGG pathway ypv01110

Modules complete in this genome
- Valine/isoleucine biosynthesis, pyruvate => valine / 2-oxobutanoate => isoleucine (M00019)
- Cysteine biosynthesis, serine => cysteine (M00021)
- Shikimate pathway, phosphoenolpyruvate + erythrose-4P => chorismate (M00022)
- Tryptophan biosynthesis, chorismate => tryptophan (M00023)
- Phenylalanine biosynthesis, chorismate => phenylpyruvate => phenylalanine (M00024)
- Riboflavin biosynthesis, plants and bacteria, GTP => riboflavin/FMN/FAD (M00125)
- Histidine biosynthesis, PRPP => histidine (M00026)
- Glyoxylate cycle (M00012)
- Menaquinone biosynthesis, chorismate (+ polyprenyl-PP) => menaquinol (M00116)
- Ubiquinone biosynthesis, prokaryotes, chorismate (+ polyprenyl-PP) => ubiquinol (M00117)
- Pantothenate biosynthesis, valine/L-aspartate => pantothenate (M00119)
- Threonine biosynthesis, aspartate => homoserine => threonine (M00018)
- Heme biosynthesis, plants and bacteria, glutamate => heme (M00121)
- Leucine biosynthesis, 2-oxoisovalerate => 2-oxoisocaproate (M00432)
- Siroheme biosynthesis, glutamyl-tRNA => siroheme (M00846)
- Aerobactin biosynthesis, lysine => aerobactin (M00918)
- Ubiquinone biosynthesis, O2-independent, prokaryotes, chorismate (+ polyprenyl-PP) => ubiquinol (M00989)
- Deferoxamine biosynthesis, lysine => deferoxamine E/B (M01053)
